Riboflavin metabolism in Propionibacterium propionicum (strain F0230a)
Subsystem of Path2Models BMID000000142675, a genome-scale metabolic model of Propionibacterium propionicum (strain F0230a). It holds 4 reactions and 2 genes.
The model assigns no subsystems; reactions are grouped by the KEGG pathway of their KEGG reaction, so a group may be only a fragment of its pathway. Arrows are two-way because the pipeline did not curate directions.

reaction | equation | compartment | EC | gene rule | PMID
ATP:FMN adenylyltransferase | H(+) + ATP + flavin mononucleotide ⇌ diphosphate(3-) + FAD | intracellular | 2.7.7.2 | HMPREF9154_1281 | -
ATP:riboflavin 5'-phosphotransferase | H(+) + flavin mononucleotide + ADP ⇌ riboflavin + ATP | intracellular | 2.7.1.26 | HMPREF9154_1281 | -
CTP:riboflavin 5'-phosphotransferase | H(+) + CDP + flavin mononucleotide ⇌ riboflavin + CTP(3-) | intracellular | 2.7.1.161 | HMPREF9154_1281 | -
R09083 | 5,6-dimethylbenzimidazole + H2O + D-erythrose 4-phosphate(2-) ⇌ FMNH2 + dioxygen | intracellular | 1.14.99.40 | HMPREF9154_2365 | -

Genes: HMPREF9154_1281, HMPREF9154_2365